A KEGG organism pathway
Organism: Chitinophaga sp. XS-30 (Prokaryotes > Bacteria > Bacteroidota > Chitinophaga)
The steps and any description are KEGG's general ones. This genome's genes are matched to them by orthology.

[Reaction sequence 1 (genes listed for only part of it)]
Step 1: Phenylacetic acid => Phenylacetyl-CoA. ATP + Phenylacetic acid + CoA <=> AMP + Diphosphate + Phenylacetyl-CoA (R02539, EC 6.2.1.30). Catalysed by phenylacetate-CoA ligase: FW415_11170.
Step 2: Phenylacetyl-CoA => 2-(1,2-Epoxy-1,2-dihydrophenyl)acetyl-CoA. Phenylacetyl-CoA + Oxygen + NADPH + H+ <=> 2-(1,2-Epoxy-1,2-dihydrophenyl)acetyl-CoA + H2O + NADP+ (R09838, EC 1.14.13.149). Catalysed by ring-1,2-phenylacetyl-CoA epoxidase subunit PaaA: paaA (FW415_04225); ring-1,2-phenylacetyl-CoA epoxidase subunit PaaB: FW415_04220; ring-1,2-phenylacetyl-CoA epoxidase subunit PaaC: paaC (FW415_04215); ring-1,2-phenylacetyl-CoA epoxidase subunit PaaD: paaJ (FW415_04210); ring-1,2-phenylacetyl-CoA epoxidase subunit PaaE: FW415_05795.
Step 3: 2-(1,2-Epoxy-1,2-dihydrophenyl)acetyl-CoA <=> 2-Oxepin-2(3H)-ylideneacetyl-CoA (R09837, EC 5.3.3.18). Catalysed by 2-(1,2-epoxy-1,2-dihydrophenyl)acetyl-CoA isomerase: FW415_03420.
Step 4: 2-Oxepin-2(3H)-ylideneacetyl-CoA => 3-Oxo-5,6-dehydrosuberyl-CoA semialdehyde. Reaction R09836. No gene is listed for this step.
Step 5: 3-Oxo-5,6-dehydrosuberyl-CoA semialdehyde => 3-Oxo-5,6-dehydrosuberyl-CoA. Reaction R09820. No gene is listed for this step.
Step 6: 3-Oxo-5,6-dehydrosuberyl-CoA => 5-Carboxy-2-pentenoyl-CoA. 3-Oxo-5,6-dehydrosuberyl-CoA + CoA <=> 5-Carboxy-2-pentenoyl-CoA + Acetyl-CoA (R09839, EC 2.3.1.223). Catalysed by 2-(1,2-epoxy-1,2-dihydrophenyl)acetyl-CoA isomerase: FW415_03420.
Step 7: 5-Carboxy-2-pentenoyl-CoA => (3S)-3-Hydroxyadipyl-CoA. 5-Carboxy-2-pentenoyl-CoA + H2O <=> (3S)-3-Hydroxyadipyl-CoA (R06942, EC 4.2.1.17). Catalysed by enoyl-CoA hydratase: FW415_12535.
Step 8: (3S)-3-Hydroxyadipyl-CoA => 3-Oxoadipyl-CoA. (3S)-3-Hydroxyadipyl-CoA + NAD+ <=> 3-Oxoadipyl-CoA + NADH + H+ (R06941, EC 1.1.1.157). Catalysed by 3-hydroxybutyryl-CoA dehydrogenase: FW415_03775, FW415_05170, FW415_12075.
Step 9: 3-Oxoadipyl-CoA => Succinyl-CoA. Reaction R00829. No gene is listed for this step.

[Further reactions]
2-Hydroxy-6-ketononatrienedioate => 2-Hydroxy-2,4-pentadienoate. 2-Hydroxy-6-ketononatrienedioate + H2O <=> 2-Hydroxy-2,4-pentadienoate + Fumarate (R06789, EC 3.7.1.14). Catalysed by 2-hydroxy-6-oxonona-2,4-dienedioate hydrolase: FW415_02525.
2-Hydroxy-6-oxonona-2,4-diene-1,9-dioate => Succinate + 2-Hydroxy-2,4-pentadienoate. 2-Hydroxy-2,4-pentadienoate + Succinate <=> 2-Hydroxy-6-oxonona-2,4-diene-1,9-dioate + H2O (R02603, EC 3.7.1.14). Catalysed by 2-hydroxy-6-oxonona-2,4-dienedioate hydrolase: FW415_02525.
Phenylpyruvate <=> L-Phenylalanine. L-Phenylalanine + 2-Oxoglutarate <=> Phenylpyruvate + L-Glutamate (R00694, EC 2.6.1.1, 2.6.1.9). Catalysed by aspartate aminotransferase: FW415_03920, FW415_12800, FW415_22500; histidinol-phosphate aminotransferase: hisC (FW415_10805).
D-Phenylalanine => Phenylpyruvate. D-Phenylalanine + H2O + Quinone <=> Phenylpyruvate + Ammonia + Hydroquinone (R01374, EC 1.4.5.1). Catalysed by D-amino-acid dehydrogenase: FW415_20280.
Phenylpyruvate => 2-Hydroxyphenylacetate. Phenylpyruvate + Oxygen <=> 2-Hydroxyphenylacetate + CO2 (R01372, EC 1.13.11.27). Catalysed by 4-hydroxyphenylpyruvate dioxygenase: hppD (FW415_18925).
L-Phenylalanine => 2-Phenylacetamide. L-Phenylalanine + Oxygen <=> 2-Phenylacetamide + CO2 (R00698, EC 1.11.1.21). Catalysed by catalase-peroxidase: katG (FW415_14375).

The pathway described above: Phenylalanine metabolism - Chitinophaga sp. XS-30
KEGG pathway chit00360
Class: Metabolism > Amino acid metabolism
